Triacylglycerol Degradation TG(18:1(11Z)/18:3(6Z,9Z,12Z)/20:1(13Z)) (SMP0012969, PW013832)

Organism: Arabidopsis thaliana
Category: Metabolite Pathway / Metabolic

Summary:
In higher plants, the primary seed storage reserve is triacylglycerol rather than carbohydrates. Thus, triacylglycerol degradation is an important pathway from which plants obtain energy for growth. First, triacylglycerol lipase, an enzyme localized to the oil body (storage vacuole) membrane, catalyzes the conversion of a triglyceride into a 1,2-diglyceride. Second, the predicted enzyme diglyceride lipase (coloured orange in the image) is theorized to catalyze the conversion of a 1,2-diglyceride iinto a 2-acylglycerol. Third, a 2-acylglycerol is spontaneously converted into a 1-monoglyceride. Fourth, acylhydrolase catalyzes the conversion of a 1-monoglyceride into glycerol. Fifth, glycerol kinase catalyzes the conversion of glycerol into glycerol 3-phosphate. Sixth, glycerol-3-phosphate dehydrogenase (coloured dark green in the image), localized to the mitochondrial inner membrane, catalyzes the conversion of glycerol 3-phosphate into glycerone phosphate.

Proteins:
glycerol kinase (NHO1, Q9M8L4); acylhydrolase (DSEL, O49523); glycerol 3-phosphate transporter (?, Z0Z000); glycerol-3-phosphate dehydrogenase (SDP6, Q9SS48); diglyceride lipase (?, Z0Z000); triacylglycerol lipase (SDP1, Q9LZA6)

Metabolites:
Adenosine diphosphate; Adenosine triphosphate; DG(18:1(11Z)/18:3(6Z,9Z,12Z)/0:0); Gamma-Linolenic acid; Glycerol; Glycerol 3-phosphate; Glycerone phosphate; Hydrogen Ion; MG(0:0/18:3(6Z,9Z,12Z)/0:0); MG(18:3(6Z,9Z,12Z)/0:0/0:0); Paullinic acid; TG(18:1(11Z)/18:3(6Z,9Z,12Z)/20:1(13Z)); Water; an electron-transfer quinone; cis-Vaccenic acid; electron-transfer quinol

Reactions:
1. Water + TG(18:1(11Z)/18:3(6Z,9Z,12Z)/20:1(13Z)) => Hydrogen Ion + Paullinic acid + DG(18:1(11Z)/18:3(6Z,9Z,12Z)/0:0); catalysed by triacylglycerol lipase (SDP1); EC 3.1.1.3
2. Water + DG(18:1(11Z)/18:3(6Z,9Z,12Z)/0:0) => MG(0:0/18:3(6Z,9Z,12Z)/0:0) + Hydrogen Ion + cis-Vaccenic acid; catalysed by diglyceride lipase (?); EC 3.1.1.34/3.1.1.79
3. MG(0:0/18:3(6Z,9Z,12Z)/0:0) => MG(18:3(6Z,9Z,12Z)/0:0/0:0); spontaneous
4. Water + MG(18:3(6Z,9Z,12Z)/0:0/0:0) => Glycerol + Gamma-Linolenic acid + Hydrogen Ion; catalysed by acylhydrolase (DSEL); EC 3.1.1.23
5. Glycerol + Adenosine triphosphate <=> Adenosine diphosphate + Hydrogen Ion + Glycerol 3-phosphate; catalysed by glycerol kinase (NHO1); EC 2.7.1.30
6. Transport: Glycerol 3-phosphate [Cytosol] => Glycerol 3-phosphate [Mitochondrial Inner Membrane]; transporter: glycerol 3-phosphate transporter (?)
7. Glycerol 3-phosphate + an electron-transfer quinone => Glycerone phosphate + electron-transfer quinol; catalysed by glycerol-3-phosphate dehydrogenase (SDP6); EC 1.1.5.3

Linked pathways:
diacylglycerol and triacylglycerol biosynthesis via TG(18:1(11Z)/18:3(6Z,9Z,12Z)/20:1(13Z))

References:
PMID 22303259, PMID 21477884, PMID 14756771, PMID 12586344, PMID 11130712, PMID 27862469, PMID 11130713